One subsystem of miBC2022_Pumilibacter_muris_CLA_AA_M08-draft (thh32/MiMiC2), a genome-scale metabolic model of an organism or community that the file does not name: 3 reactions and 3 genes.

- ATP + L-Aspartate <=> ADP + 4-Phospho-L-aspartate in the cytosol. ATP:L-aspartate 4-phosphotransferase (EC 2.7.2.4), encoded by NODE_9_length_77316_cov_345.097645_68079_66760. KEGG R00480; MetaNetX MNXR96085.
- Phosphate + NADP + L-Aspartate4-semialdehyde <=> H+ + NADPH + 4-Phospho-L-aspartate in the cytosol. L-Aspartate-4-semialdehyde:NADP+ oxidoreductase (phosphorylating) (EC 1.2.1.11), encoded by NODE_8_length_80376_cov_360.913262_27785_28765. KEGG R02291; MetaNetX MNXR96039.
- Pyruvate + L-Aspartate4-semialdehyde => H+ + H2O + (2S,4S)-4-Hydroxy-2,3,4,5-tetrahydrodipicolinate in the cytosol. L-Aspartate-4-semialdehyde hydro-lyase (adding pyruvate and cyclizing) (EC 4.3.3.7, 4.2.1.52), encoded by NODE_8_length_80376_cov_360.913262_28852_29712.

Subsystem: dipicolinate biosynthesis